De Novo Triacylglycerol Biosynthesis TG(18:2(9Z,12Z)/18:2(9Z,12Z)/20:4(5Z,8Z,11Z,14Z)) (SMP0090660, PW091680)

Organism: Rattus norvegicus
Category: Metabolic

Description
A triglyceride (TG, triacylglycerol, TAG, or triacylglyceride) is an ester derived from glycerol and three fatty acids. Triglycerides are the main constituents of body fat in humans and other animals, as well as vegetable fat. They are also present in the blood to enable the bidirectional transference of adipose fat and blood glucose from the liver, and are a major component of human skin oils (Wikipedia). De novo biosynthesis of triglycerides is also known as the phosphatidic acid pathway, and it is mainly associated with the liver and adipose tissue. All membrane-localized enzymes are coloured dark green in the image. First, dihydroxyacetone phosphate (or glycerone phosphate) from glycolysis is used by the cytosolic enzyme glycerol-3-phosphate dehydrogenase [NAD(+)] to synthesize sn-glycerol 3-phosphate. Second, the mitochondrial outer membrane enzyme glycerol-3-phosphate acyltransferase esterifies an acyl-group to the sn-1 position of sn-glycerol 3-phosphate to form 1-acyl-sn-glycerol 3-phosphate (lysophosphatidic acid or LPA). The next three steps are localized to the endoplasmic reticulum membrane. The enzyme 1-acyl-sn-glycerol-3-phosphate acyltransferase converts LPA into phosphatidic acid (1,2-diacyl-sn-glycerol 3-phosphate) by esterifying an acyl-group to the sn-2 position of the glycerol backbone. Next, magnesium-dependent phosphatidate phosphatase catalyzes the conversion of phosphatidic acid into diacylglycerol. Last, the enzyme diacylglycerol O-acyltransferase synthesizes triacylglycerol from diacylglycerol and a fatty acyl-CoA.

Reactions and transport
1. NADH + Dihydroxyacetone phosphate + Hydrogen Ion => NAD + Glycerol 3-phosphate; enzyme: Glycerol-3-phosphate dehydrogenase [NAD(+)], cytoplasmic (Gpd1l)
2. Linoleoyl-CoA + Glycerol 3-phosphate => Coenzyme A + LPA(18:2(9Z,12Z)/0:0); enzyme: Glycerol-3-phosphate acyltransferase 2, mitochondrial (Gpat2)
3. Transport: LPA(18:2(9Z,12Z)/0:0) [Mitochondrial Outer Membrane] => LPA(18:2(9Z,12Z)/0:0) [Endoplasmic Reticulum Membrane]
4. Linoleoyl-CoA + LPA(18:2(9Z,12Z)/0:0) => Coenzyme A + PA(18:2(9Z,12Z)/18:2(9Z,12Z)); enzyme: 1-acylglycerol-3-phosphate O-acyltransferase 1
5. Water + PA(18:2(9Z,12Z)/18:2(9Z,12Z)) => DG(18:2(9Z,12Z)/18:2(9Z,12Z)/0:0) + Phosphate; enzyme: Lipin 2
6. DG(18:2(9Z,12Z)/18:2(9Z,12Z)/0:0) + Arachidonyl-CoA => Coenzyme A + TG(18:2(9Z,12Z)/18:2(9Z,12Z)/20:4(5Z,8Z,11Z,14Z))[iso3]; enzyme: Diacylglycerol O-acyltransferase (Dgat1)

Linked pathways
Glycolysis via Dihydroxyacetone phosphate

Proteins
Glycerol-3-phosphate dehydrogenase [NAD(+)] (Gpd1l, D3ZAP9); Glycerol-3-phosphate acyltransferase 2, mitochondrial (Gpat2, D3ZI76); 1-acylglycerol-3-phosphate O-acyltransferase 1; Lipin 2; Diacylglycerol O-acyltransferase 1 (Dgat1, Q9ERM3)

Metabolites
Arachidonyl-CoA; Coenzyme A; DG(18:2(9Z,12Z)/18:2(9Z,12Z)/0:0); Dihydroxyacetone phosphate; Glycerol 3-phosphate; Hydrogen Ion; LPA(18:2(9Z,12Z)/0:0); Linoleoyl-CoA; NAD; NADH; PA(18:2(9Z,12Z)/18:2(9Z,12Z)); Phosphate; TG(18:2(9Z,12Z)/18:2(9Z,12Z)/20:4(5Z,8Z,11Z,14Z))[iso3]; Water